A KEGG organism pathway
Organism: Yersinia pseudotuberculosis MD67 (Prokaryotes > Bacteria > Enterobacteria > Yersinia) (part 2 of 9)
The steps and any description are KEGG's general ones. This genome's genes are matched to them by orthology.

Reaction sequence 6:
7. Succinyl-CoA <=> Succinate. ATP + Succinate + CoA <=> ADP + Orthophosphate + Succinyl-CoA (R00405, EC 6.2.1.5). Catalysed by succinyl-CoA synthetase alpha subunit: sucD (BZ21_403); succinyl-CoA synthetase beta subunit: sucC (BZ21_402).
8. Succinate <=> Fumarate. Quinone + Succinate <=> Hydroquinone + Fumarate (R02164, EC 1.3.5.1). Catalysed by succinate dehydrogenase flavoprotein subunit: sdhA (BZ21_398); succinate dehydrogenase iron-sulfur subunit: sdhB (BZ21_399); succinate dehydrogenase cytochrome b subunit: sdhC (BZ21_396); succinate dehydrogenase membrane anchor subunit: sdhD (BZ21_397); succinate dehydrogenase flavoprotein subunit: frdA (BZ21_3783); succinate dehydrogenase iron-sulfur subunit: frdB (BZ21_3782); succinate dehydrogenase subunit C: frdC (BZ21_3781); succinate dehydrogenase subunit D: frdD (BZ21_3780).
9. Fumarate <=> (S)-Malate. (S)-Malate <=> Fumarate + H2O (R01082, EC 4.2.1.2). Catalysed by fumarate hydratase, class I: fumA (BZ21_4179); fumarate hydratase, class II: fumC (BZ21_1468).
10. (S)-Malate <=> Oxaloacetate. (S)-Malate + NAD+ <=> Oxaloacetate + NADH + H+ (R00342, EC 1.1.1.37). Catalysed by malate dehydrogenase: mdh (BZ21_3834).

Reaction sequence 7:
1. Pyruvate <=> (S)-2-Acetolactate. (S)-2-Acetolactate + CO2 <=> 2 Pyruvate (R00226, EC 2.2.1.6). Catalysed by acetolactate synthase I/II/III large subunit: ilvB (BZ21_1497), ilvB (BZ21_3483), ilvB (BZ21_4059); acetolactate synthase I/III small subunit: ilvN (BZ21_1498), ilvN (BZ21_4060); acetolactate synthase II small subunit: ilvM (BZ21_3484).
2. (S)-2-Acetolactate <=> 3-Hydroxy-3-methyl-2-oxobutanoic acid (R05071, EC 1.1.1.86). Catalysed by ketol-acid reductoisomerase: ilvC (BZ21_3494).
3. 3-Hydroxy-3-methyl-2-oxobutanoic acid => (R)-2,3-Dihydroxy-3-methylbutanoate. (R)-2,3-Dihydroxy-3-methylbutanoate + NADP+ <=> 3-Hydroxy-3-methyl-2-oxobutanoic acid + NADPH + H+ (R04440, EC 1.1.1.86). Catalysed by ketol-acid reductoisomerase: ilvC.
* Alternative to steps 2-3: (S)-2-Acetolactate => (R)-2,3-Dihydroxy-3-methylbutanoate. (R)-2,3-Dihydroxy-3-methylbutanoate + NADP+ <=> (S)-2-Acetolactate + NADPH + H+ (R04439, EC 1.1.1.86). Catalysed by ketol-acid reductoisomerase: ilvC.
4. (R)-2,3-Dihydroxy-3-methylbutanoate <=> 3-Methyl-2-oxobutanoic acid. (R)-2,3-Dihydroxy-3-methylbutanoate <=> 3-Methyl-2-oxobutanoic acid + H2O (R04441, EC 4.2.1.9). Catalysed by dihydroxy-acid dehydratase: ilvD (BZ21_3486).
5. 3-Methyl-2-oxobutanoic acid <=> L-Valine. L-Valine + 2-Oxoglutarate <=> 3-Methyl-2-oxobutanoic acid + L-Glutamate (R01214, EC 2.6.1.42). Catalysed by branched-chain amino acid aminotransferase: ilvE (BZ21_3485).
6. New starting compound: 2-Oxobutanoate <=> (S)-2-Aceto-2-hydroxybutanoate. Pyruvate + 2-Oxobutanoate <=> (S)-2-Aceto-2-hydroxybutanoate + CO2 (R08648, EC 2.2.1.6). Catalysed by acetolactate synthase I/II/III large subunit: ilvB; acetolactate synthase I/III small subunit: ilvN; acetolactate synthase II small subunit: ilvM.
7. (S)-2-Aceto-2-hydroxybutanoate <=> (R)-3-Hydroxy-3-methyl-2-oxopentanoate (R05069, EC 1.1.1.86). Catalysed by ketol-acid reductoisomerase: ilvC.
8. (R)-3-Hydroxy-3-methyl-2-oxopentanoate => (R)-2,3-Dihydroxy-3-methylpentanoate. (R)-2,3-Dihydroxy-3-methylpentanoate + NADP+ <=> (R)-3-Hydroxy-3-methyl-2-oxopentanoate + NADPH + H+ (R05068, EC 1.1.1.86). Catalysed by ketol-acid reductoisomerase: ilvC.
9. (R)-2,3-Dihydroxy-3-methylpentanoate <=> (S)-3-Methyl-2-oxopentanoic acid. (R)-2,3-Dihydroxy-3-methylpentanoate <=> (S)-3-Methyl-2-oxopentanoic acid + H2O (R05070, EC 4.2.1.9). Catalysed by dihydroxy-acid dehydratase: ilvD.
10. (S)-3-Methyl-2-oxopentanoic acid <=> L-Isoleucine. L-Isoleucine + 2-Oxoglutarate <=> (S)-3-Methyl-2-oxopentanoic acid + L-Glutamate (R02199, EC 2.6.1.42). Catalysed by branched-chain amino acid aminotransferase: ilvE.

Reaction sequence 8 (genes listed for only part of it):
1. L-Methionine <=> S-Adenosyl-L-methionine. Orthophosphate + Diphosphate + S-Adenosyl-L-methionine <=> ATP + L-Methionine + H2O (R00177, EC 2.5.1.6). Catalysed by S-adenosylmethionine synthetase: metK (BZ21_2488).
2. S-Adenosyl-L-methionine <=> S-Adenosylmethioninamine. S-Adenosyl-L-methionine + H+ <=> S-Adenosylmethioninamine + CO2 (R00178, EC 4.1.1.50). Catalysed by S-adenosylmethionine decarboxylase: speD (BZ21_4103).
3. S-Adenosylmethioninamine <=> 5'-Methylthioadenosine. S-Adenosylmethioninamine + Putrescine <=> 5'-Methylthioadenosine + Spermidine (R01920, EC 2.5.1.16). Catalysed by spermidine synthase: speE (BZ21_4104).
4. 5'-Methylthioadenosine <=> 5-Methylthio-D-ribose. 5'-Methylthioadenosine + H2O <=> Adenine + 5-Methylthio-D-ribose (R01401, EC 3.2.2.9). Catalysed by adenosylhomocysteine nucleosidase: mtnN (BZ21_4131).
5. 5-Methylthio-D-ribose <=> S-Methyl-5-thio-D-ribose 1-phosphate. ATP + 5-Methylthio-D-ribose <=> ADP + S-Methyl-5-thio-D-ribose 1-phosphate (R04143, EC 2.7.1.100). Catalysed by 5-methylthioribose kinase: mtnK (BZ21_123).
* Alternative to steps 4-5: 5'-Methylthioadenosine <=> S-Methyl-5-thio-D-ribose 1-phosphate. 5'-Methylthioadenosine + Orthophosphate <=> Adenine + S-Methyl-5-thio-D-ribose 1-phosphate (R01402, EC 2.4.2.28). Catalysed by purine-nucleoside/S-methyl-5'-thioadenosine phosphorylase / adenosine deaminase: BZ21_88.
6. S-Methyl-5-thio-D-ribose 1-phosphate <=> S-Methyl-5-thio-D-ribulose 1-phosphate (R04420, EC 5.3.1.23). Catalysed by methylthioribose-1-phosphate isomerase: mtnA (BZ21_122).
7. S-Methyl-5-thio-D-ribulose 1-phosphate <=> 2,3-Diketo-5-methylthiopentyl-1-phosphate. S-Methyl-5-thio-D-ribulose 1-phosphate <=> 2,3-Diketo-5-methylthiopentyl-1-phosphate + H2O (R07392, EC 4.2.1.109). Catalysed by methylthioribulose-1-phosphate dehydratase: mtnB (BZ21_119).
8. 2,3-Diketo-5-methylthiopentyl-1-phosphate <=> 2-Hydroxy-3-keto-5-methylthiopentenyl-1-phosphate. Reaction R07393. No gene is listed for this step.
9. 2-Hydroxy-3-keto-5-methylthiopentenyl-1-phosphate <=> 1,2-Dihydroxy-5-(methylthio)pent-1-en-3-one. Reaction R07394. No gene is listed for this step.
* Alternative to steps 8-9: 2,3-Diketo-5-methylthiopentyl-1-phosphate <=> 1,2-Dihydroxy-5-(methylthio)pent-1-en-3-one. 2,3-Diketo-5-methylthiopentyl-1-phosphate + H2O <=> 1,2-Dihydroxy-5-(methylthio)pent-1-en-3-one + Orthophosphate (R07395, EC 3.1.3.77). Catalysed by enolase-phosphatase E1: mtnC (BZ21_120).
10. 1,2-Dihydroxy-5-(methylthio)pent-1-en-3-one <=> 4-Methylthio-2-oxobutanoic acid. 1,2-Dihydroxy-5-(methylthio)pent-1-en-3-one + Oxygen <=> 4-Methylthio-2-oxobutanoic acid + Formate (R07364, EC 1.13.11.54). Catalysed by 1,2-dihydroxy-3-keto-5-methylthiopentene dioxygenase: mtnD (BZ21_121).
11. 4-Methylthio-2-oxobutanoic acid <=> L-Methionine. 4-Methylthio-2-oxobutanoic acid + L-Glutamate <=> L-Methionine + 2-Oxoglutarate (R07396, EC 2.6.1.57). Catalysed by aromatic-amino-acid transaminase: tyrB (BZ21_3747).

Reaction sequence 9:
1. L-Glutamate <=> L-Glutamyl-tRNA(Glu). tRNA(Glu) + L-Glutamate + ATP <=> L-Glutamyl-tRNA(Glu) + Diphosphate + AMP (R05578, EC 6.1.1.17). Catalysed by glutamyl-tRNA synthetase: gltX (BZ21_2009).
2. L-Glutamyl-tRNA(Glu) <=> (S)-4-Amino-5-oxopentanoate. L-Glutamyl-tRNA(Glu) + NADPH + H+ <=> (S)-4-Amino-5-oxopentanoate + tRNA(Glu) + NADP+ (R04109, EC 1.2.1.70). Catalysed by glutamyl-tRNA reductase: hemA (BZ21_1282).
3. (S)-4-Amino-5-oxopentanoate <=> 5-Aminolevulinate. 5-Aminolevulinate <=> (S)-4-Amino-5-oxopentanoate (R02272, EC 5.4.3.8). Catalysed by glutamate-1-semialdehyde 2,1-aminomutase: hemL (BZ21_4126).
4. 5-Aminolevulinate <=> Porphobilinogen. 2 5-Aminolevulinate <=> Porphobilinogen + 2 H2O (R00036, EC 4.2.1.24). Catalysed by porphobilinogen synthase: BZ21_3619.
5. Porphobilinogen <=> Hydroxymethylbilane. 4 Porphobilinogen + H2O <=> Hydroxymethylbilane + 4 Ammonia (R00084, EC 2.5.1.61). Catalysed by hydroxymethylbilane synthase: hemC (BZ21_3540).
6. Hydroxymethylbilane <=> Uroporphyrinogen III. Hydroxymethylbilane <=> Uroporphyrinogen III + H2O (R03165, EC 4.2.1.75). Catalysed by uroporphyrinogen-III synthase: BZ21_3539.
7. Uroporphyrinogen III <=> Coproporphyrinogen III. Uroporphyrinogen III <=> Coproporphyrinogen III + 4 CO2 (R03197, EC 4.1.1.37). Catalysed by uroporphyrinogen decarboxylase: hemE (BZ21_3661).
8. Coproporphyrinogen III <=> Protoporphyrinogen IX. Coproporphyrinogen III + Oxygen <=> Protoporphyrinogen IX + 2 CO2 + 2 H2O (R03220, EC 1.3.3.3). Catalysed by coproporphyrinogen III oxidase: BZ21_2059. Alternatively: Coproporphyrinogen III + 2 S-Adenosyl-L-methionine <=> Protoporphyrinogen IX + 2 CO2 + 2 L-Methionine + 2 5'-Deoxyadenosine (R06895, EC 1.3.98.3). Catalysed by oxygen-independent coproporphyrinogen III oxidase: hemN (BZ21_3364).
9. Protoporphyrinogen IX <=> Protoporphyrin. Protoporphyrinogen IX + 3 Quinone <=> Protoporphyrin + 3 Hydroquinone (R09489, EC 1.3.5.3). Catalysed by menaquinone-dependent protoporphyrinogen oxidase: BZ21_3628.
10. Protoporphyrin <=> Heme. Protoporphyrin + Fe2+ <=> Heme + 2 H+ (R00310, EC 4.98.1.1). Catalysed by protoporphyrin/coproporphyrin ferrochelatase: hemH (BZ21_240).

Reaction sequence 10:
1. 5-Phospho-alpha-D-ribose 1-diphosphate <=> 1-(5-Phospho-D-ribosyl)-ATP. 1-(5-Phospho-D-ribosyl)-ATP + Diphosphate <=> ATP + 5-Phospho-alpha-D-ribose 1-diphosphate (R01071, EC 2.4.2.17). Catalysed by ATP phosphoribosyltransferase: hisG (BZ21_899).
2. 1-(5-Phospho-D-ribosyl)-ATP <=> Phosphoribosyl-AMP. 1-(5-Phospho-D-ribosyl)-ATP + H2O <=> Phosphoribosyl-AMP + Diphosphate (R04035, EC 3.6.1.31). Catalysed by phosphoribosyl-AMP cyclohydrolase / phosphoribosyl-ATP pyrophosphohydrolase: hisE (BZ21_892).
3. Phosphoribosyl-AMP <=> 5-(5-Phospho-D-ribosylaminoformimino)-1-(5-phosphoribosyl)-imidazole-4-carboxamide. Phosphoribosyl-AMP + H2O <=> 5-(5-Phospho-D-ribosylaminoformimino)-1-(5-phosphoribosyl)-imidazole-4-carboxamide (R04037, EC 3.5.4.19). Catalysed by phosphoribosyl-AMP cyclohydrolase / phosphoribosyl-ATP pyrophosphohydrolase: hisE.
4. 5-(5-Phospho-D-ribosylaminoformimino)-1-(5-phosphoribosyl)-imidazole-4-carboxamide <=> N-(5'-Phospho-D-1'-ribulosylformimino)-5-amino-1-(5''-phospho-D-ribosyl)-4-imidazolecarboxamide (R04640, EC 5.3.1.16). Catalysed by phosphoribosylformimino-5-aminoimidazole carboxamide ribotide isomerase: hisA (BZ21_894).
5. N-(5'-Phospho-D-1'-ribulosylformimino)-5-amino-1-(5''-phospho-D-ribosyl)-4-imidazolecarboxamide <=> D-erythro-1-(Imidazol-4-yl)glycerol 3-phosphate. N-(5'-Phospho-D-1'-ribulosylformimino)-5-amino-1-(5''-phospho-D-ribosyl)-4-imidazolecarboxamide + L-Glutamine <=> D-erythro-1-(Imidazol-4-yl)glycerol 3-phosphate + 1-(5'-Phosphoribosyl)-5-amino-4-imidazolecarboxamide + L-Glutamate (R04558, EC 4.3.2.10). Catalysed by imidazole glycerol-phosphate synthase subunit HisF: hisF (BZ21_893); imidazole glycerol-phosphate synthase subunit HisH: hisH (BZ21_895).
6. D-erythro-1-(Imidazol-4-yl)glycerol 3-phosphate <=> 3-(Imidazol-4-yl)-2-oxopropyl phosphate. D-erythro-1-(Imidazol-4-yl)glycerol 3-phosphate <=> 3-(Imidazol-4-yl)-2-oxopropyl phosphate + H2O (R03457, EC 4.2.1.19). Catalysed by imidazoleglycerol-phosphate dehydratase / histidinol-phosphatase: hisB (BZ21_896).
7. 3-(Imidazol-4-yl)-2-oxopropyl phosphate <=> L-Histidinol phosphate. L-Histidinol phosphate + 2-Oxoglutarate <=> 3-(Imidazol-4-yl)-2-oxopropyl phosphate + L-Glutamate (R03243, EC 2.6.1.9). Catalysed by histidinol-phosphate aminotransferase: hisC (BZ21_897).
8. L-Histidinol phosphate <=> L-Histidinol. L-Histidinol phosphate + H2O <=> L-Histidinol + Orthophosphate (R03013, EC 3.1.3.15). Catalysed by imidazoleglycerol-phosphate dehydratase / histidinol-phosphatase: hisB.
9. L-Histidinol <=> L-Histidinal. L-Histidinol + NAD+ <=> L-Histidinal + NADH + H+ (R03012, EC 1.1.1.23). Catalysed by histidinol dehydrogenase: hisD (BZ21_898).
10. L-Histidinal <=> L-Histidine. L-Histidinal + H2O + NAD+ <=> L-Histidine + NADH + H+ (R01163, EC 1.1.1.23). Catalysed by histidinol dehydrogenase: hisD.

Reaction sequence 11:
1. UDP-N-acetyl-alpha-D-glucosamine <=> UDP-3-O-(3-hydroxytetradecanoyl)-N-acetylglucosamine. (3R)-3-Hydroxytetradecanoyl-[acyl-carrier protein] + UDP-N-acetyl-alpha-D-glucosamine <=> Acyl-carrier protein + UDP-3-O-(3-hydroxytetradecanoyl)-N-acetylglucosamine (R04567, EC 2.3.1.129). Catalysed by UDP-N-acetylglucosamine acyltransferase: lpxA (BZ21_2304).
2. UDP-3-O-(3-hydroxytetradecanoyl)-N-acetylglucosamine <=> UDP-3-O-(3-hydroxytetradecanoyl)-D-glucosamine. UDP-3-O-(3-hydroxytetradecanoyl)-N-acetylglucosamine + H2O <=> UDP-3-O-(3-hydroxytetradecanoyl)-D-glucosamine + Acetate (R04587, EC 3.5.1.108). Catalysed by UDP-3-O-[3-hydroxymyristoyl] N-acetylglucosamine deacetylase: lpxC (BZ21_4078).
3. UDP-3-O-(3-hydroxytetradecanoyl)-D-glucosamine <=> UDP-2,3-bis(3-hydroxytetradecanoyl)glucosamine. UDP-3-O-(3-hydroxytetradecanoyl)-D-glucosamine + (3R)-3-Hydroxytetradecanoyl-[acyl-carrier protein] <=> UDP-2,3-bis(3-hydroxytetradecanoyl)glucosamine + Acyl-carrier protein (R04550, EC 2.3.1.191). Catalysed by UDP-3-O-[3-hydroxymyristoyl] glucosamine N-acyltransferase: lpxD (BZ21_2306).
4. UDP-2,3-bis(3-hydroxytetradecanoyl)glucosamine <=> Lipid X. UDP-2,3-bis(3-hydroxytetradecanoyl)glucosamine + H2O <=> UMP + Lipid X (R04549, EC 3.6.1.54). Catalysed by UDP-2,3-diacylglucosamine hydrolase: lpxH (BZ21_279).
5. UDP-2,3-bis(3-hydroxytetradecanoyl)glucosamine + Lipid X <=> Lipid A disaccharide. UDP-2,3-bis(3-hydroxytetradecanoyl)glucosamine + Lipid X <=> UDP + Lipid A disaccharide (R04606, EC 2.4.1.182). Catalysed by lipid-A-disaccharide synthase: lpxB (BZ21_2303).
6. Lipid A disaccharide <=> 2,3,2'3'-Tetrakis(3-hydroxytetradecanoyl)-D-glucosaminyl-1,6-beta-D-glucosamine 1,4'-bisphosphate. ATP + Lipid A disaccharide <=> ADP + 2,3,2'3'-Tetrakis(3-hydroxytetradecanoyl)-D-glucosaminyl-1,6-beta-D-glucosamine 1,4'-bisphosphate (R04657, EC 2.7.1.130). Catalysed by tetraacyldisaccharide 4'-kinase: lpxK (BZ21_699).
7. 2,3,2'3'-Tetrakis(3-hydroxytetradecanoyl)-D-glucosaminyl-1,6-beta-D-glucosamine 1,4'-bisphosphate <=> 3-Deoxy-D-manno-octulosonyl-lipid IV(A). 2,3,2'3'-Tetrakis(3-hydroxytetradecanoyl)-D-glucosaminyl-1,6-beta-D-glucosamine 1,4'-bisphosphate + CMP-3-deoxy-D-manno-octulosonate <=> 3-Deoxy-D-manno-octulosonyl-lipid IV(A) + CMP (R04658, EC 2.4.99.12). Catalysed by 3-deoxy-D-manno-octulosonic-acid transferase: BZ21_3395.
8. 3-Deoxy-D-manno-octulosonyl-lipid IV(A) <=> KDO2-lipid IVA. 3-Deoxy-D-manno-octulosonyl-lipid IV(A) + CMP-3-deoxy-D-manno-octulosonate <=> KDO2-lipid IVA + CMP (R05074, EC 2.4.99.13). Catalysed by 3-deoxy-D-manno-octulosonic-acid transferase: BZ21_3395.
9. KDO2-lipid IVA <=> Lauroyl-KDO2-lipid IV(A). Dodecanoyl-[acyl-carrier protein] + KDO2-lipid IVA <=> Lauroyl-KDO2-lipid IV(A) + Acyl-carrier protein (R05146, EC 2.3.1.241). Catalysed by Kdo2-lipid IVA lauroyltransferase/acyltransferase: lpxL (BZ21_1785).
10. Lauroyl-KDO2-lipid IV(A) <=> KDO2-lipid A. Tetradecanoyl-[acp] + Lauroyl-KDO2-lipid IV(A) <=> KDO2-lipid A + Acyl-carrier protein (R05075, EC 2.3.1.243). Catalysed by lauroyl-Kdo2-lipid IVA myristoyltransferase: msbB (BZ21_1325).

Reaction sequence 12:
1. alpha-D-Glucose <=> alpha-D-Glucose 6-phosphate. ATP + alpha-D-Glucose <=> ADP + alpha-D-Glucose 6-phosphate (R01786, EC 2.7.1.2). Catalysed by glucokinase: glk (BZ21_1998).
2. alpha-D-Glucose 6-phosphate <=> D-Fructose 6-phosphate. Reaction R13199 (pgi), as in step 9 of reaction sequence 5.
3. D-Fructose 6-phosphate <=> D-Fructose 1,6-bisphosphate. ATP + D-Fructose 6-phosphate <=> ADP + D-Fructose 1,6-bisphosphate (R00756, EC 2.7.1.11). Catalysed by 6-phosphofructokinase 1: pfkA (BZ21_3416).
4. D-Fructose 1,6-bisphosphate <=> Glycerone phosphate + D-Glyceraldehyde 3-phosphate (R01068, EC 4.1.2.13). Catalysed by fructose-bisphosphate aldolase, class II: fbaA (BZ21_2480), BZ21_3140.
5. Glycerone phosphate <=> D-Glyceraldehyde 3-phosphate. D-Glyceraldehyde 3-phosphate <=> Glycerone phosphate (R01015, EC 5.3.1.1). Catalysed by triosephosphate isomerase (TIM): tpiA (BZ21_3424).
6. D-Glyceraldehyde 3-phosphate <=> 3-Phospho-D-glyceroyl phosphate. D-Glyceraldehyde 3-phosphate + Orthophosphate + NAD+ <=> 3-Phospho-D-glyceroyl phosphate + NADH + H+ (R01061, EC 1.2.1.12). Catalysed by glyceraldehyde 3-phosphate dehydrogenase (phosphorylating): gap (BZ21_1363).
7. 3-Phospho-D-glyceroyl phosphate <=> 3-Phospho-D-glycerate. ATP + 3-Phospho-D-glycerate <=> ADP + 3-Phospho-D-glyceroyl phosphate (R01512, EC 2.7.2.3). Catalysed by phosphoglycerate kinase: BZ21_2481.
8. 3-Phospho-D-glycerate <=> 2-Phospho-D-glycerate. 2-Phospho-D-glycerate <=> 3-Phospho-D-glycerate (R01518, EC 5.4.2.11, 5.4.2.12). Catalysed by 2,3-bisphosphoglycerate-dependent phosphoglycerate mutase: gpmA (BZ21_427); 2,3-bisphosphoglycerate-independent phosphoglycerate mutase: gpmI (BZ21_3403); 2,3-bisphosphoglycerate-dependent phosphoglycerate mutase: BZ21_3979.
9. 2-Phospho-D-glycerate <=> Phosphoenolpyruvate. 2-Phospho-D-glycerate <=> Phosphoenolpyruvate + H2O (R00658, EC 4.2.1.11). Catalysed by enolase 1/2/3: eno (BZ21_4138).
10. Phosphoenolpyruvate <=> Pyruvate. ATP + Pyruvate <=> ADP + Phosphoenolpyruvate (R00200, EC 2.7.1.40). Catalysed by pyruvate kinase: pyk (BZ21_1326), pyk (BZ21_1594).

Reaction sequence 13:
1. L-Aspartate <=> 4-Phospho-L-aspartate. ATP + L-Aspartate <=> ADP + 4-Phospho-L-aspartate (R00480, EC 2.7.2.4). Catalysed by aspartate kinase: BZ21_2972; bifunctional aspartokinase / homoserine dehydrogenase 1: BZ21_3984; bifunctional aspartokinase / homoserine dehydrogenase 2: BZ21_3448.
2. 4-Phospho-L-aspartate <=> L-Aspartate 4-semialdehyde. L-Aspartate 4-semialdehyde + Orthophosphate + NADP+ <=> 4-Phospho-L-aspartate + NADPH + H+ (R02291, EC 1.2.1.11). Catalysed by aspartate-semialdehyde dehydrogenase: asd (BZ21_3127).
3. L-Aspartate 4-semialdehyde <=> (2S,4S)-4-Hydroxy-2,3,4,5-tetrahydrodipicolinate. L-Aspartate 4-semialdehyde + Pyruvate <=> (2S,4S)-4-Hydroxy-2,3,4,5-tetrahydrodipicolinate + H2O (R10147, EC 4.3.3.7). Catalysed by 4-hydroxy-tetrahydrodipicolinate synthase: dapA (BZ21_2088).
4. (2S,4S)-4-Hydroxy-2,3,4,5-tetrahydrodipicolinate <=> 2,3,4,5-Tetrahydrodipicolinate. 2,3,4,5-Tetrahydrodipicolinate + NAD+ + H2O <=> (2S,4S)-4-Hydroxy-2,3,4,5-tetrahydrodipicolinate + NADH + H+ (R04198, EC 1.17.1.8). Catalysed by 4-hydroxy-tetrahydrodipicolinate reductase: dapB (BZ21_4005). Alternatively: 2,3,4,5-Tetrahydrodipicolinate + NADP+ + H2O <=> (2S,4S)-4-Hydroxy-2,3,4,5-tetrahydrodipicolinate + NADPH + H+ (R04199, EC 1.17.1.8). Catalysed by 4-hydroxy-tetrahydrodipicolinate reductase: dapB.
5. 2,3,4,5-Tetrahydrodipicolinate <=> N-Succinyl-2-L-amino-6-oxoheptanedioate. Succinyl-CoA + 2,3,4,5-Tetrahydrodipicolinate + H2O <=> CoA + N-Succinyl-2-L-amino-6-oxoheptanedioate (R04365, EC 2.3.1.117). Catalysed by 2,3,4,5-tetrahydropyridine-2,6-dicarboxylate N-succinyltransferase: dapD (BZ21_2319).
6. N-Succinyl-2-L-amino-6-oxoheptanedioate <=> N-Succinyl-LL-2,6-diaminoheptanedioate. N-Succinyl-LL-2,6-diaminoheptanedioate + 2-Oxoglutarate <=> N-Succinyl-2-L-amino-6-oxoheptanedioate + L-Glutamate (R04475, EC 2.6.1.17). Catalysed by acetylornithine/N-succinyldiaminopimelate aminotransferase: astC (BZ21_3063).
7. N-Succinyl-LL-2,6-diaminoheptanedioate <=> LL-2,6-Diaminoheptanedioate. N-Succinyl-LL-2,6-diaminoheptanedioate + H2O <=> Succinate + LL-2,6-Diaminoheptanedioate (R02734, EC 3.5.1.18). Catalysed by succinyl-diaminopimelate desuccinylase: dapE (BZ21_2080).
8. LL-2,6-Diaminoheptanedioate <=> meso-2,6-Diaminoheptanedioate (R02735, EC 5.1.1.7). Catalysed by diaminopimelate epimerase: dapF (BZ21_3547).
9. meso-2,6-Diaminoheptanedioate <=> L-Lysine. meso-2,6-Diaminoheptanedioate <=> L-Lysine + CO2 (R00451, EC 4.1.1.20). Catalysed by diaminopimelate decarboxylase: BZ21_1160, lysA (BZ21_2362).

Reaction sequence 14 (genes listed for only part of it):
1. L-Aspartate <=> 4-Phospho-L-aspartate. Reaction R00480 (BZ21_2972, BZ21_3984, BZ21_3448), as in step 1 of reaction sequence 13.
2. 4-Phospho-L-aspartate <=> L-Aspartate 4-semialdehyde. Reaction R02291 (asd), as in step 2 of reaction sequence 13.
3. L-Aspartate 4-semialdehyde <=> L-Homoserine. L-Homoserine + NAD+ <=> L-Aspartate 4-semialdehyde + NADH + H+ (R01773, EC 1.1.1.3). Catalysed by bifunctional aspartokinase / homoserine dehydrogenase 1: BZ21_3984; bifunctional aspartokinase / homoserine dehydrogenase 2: BZ21_3448. Alternatively: L-Homoserine + NADP+ <=> L-Aspartate 4-semialdehyde + NADPH + H+ (R01775, EC 1.1.1.3). Catalysed by bifunctional aspartokinase / homoserine dehydrogenase 1: BZ21_3984; bifunctional aspartokinase / homoserine dehydrogenase 2: BZ21_3448.
4. L-Homoserine <=> O-Succinyl-L-homoserine. Succinyl-CoA + L-Homoserine <=> CoA + O-Succinyl-L-homoserine (R01777, EC 2.3.1.46). Catalysed by homoserine O-succinyltransferase/O-acetyltransferase: metA (BZ21_2980).
5. O-Succinyl-L-homoserine <=> L-Cystathionine. O-Succinyl-L-homoserine + L-Cysteine <=> L-Cystathionine + Succinate (R03260, EC 2.5.1.48). Catalysed by cystathionine gamma-synthase: metB (BZ21_3447).
6. From the product of step 3: L-Homoserine <=> O-Phospho-L-homoserine. ATP + L-Homoserine <=> ADP + O-Phospho-L-homoserine (R01771, EC 2.7.1.39). Catalysed by homoserine kinase: thrB (BZ21_3985).
7. O-Phospho-L-homoserine <=> L-Cystathionine. Reaction R13363. No gene is listed for this step.
8. L-Cystathionine <=> L-Homocysteine. L-Cystathionine + H2O <=> L-Homocysteine + Ammonia + Pyruvate (R01286, EC 4.4.1.13). Catalysed by cysteine-S-conjugate beta-lyase: metC (BZ21_2665), metC (BZ21_3707); cysteine-S-conjugate beta-lyase: BZ21_1481, BZ21_2031.
9. L-Homocysteine <=> L-Methionine. 5-Methyltetrahydrofolate + L-Homocysteine <=> Tetrahydrofolate + L-Methionine (R00946, EC 2.1.1.13). Catalysed by 5-methyltetrahydrofolate--homocysteine methyltransferase: metH (BZ21_2975). Alternatively: 5-Methyltetrahydropteroyltri-L-glutamate + L-Homocysteine <=> Tetrahydropteroyltri-L-glutamate + L-Methionine (R04405, EC 2.1.1.14). Catalysed by 5-methyltetrahydropteroyltriglutamate--homocysteine methyltransferase: metE (BZ21_3605).

Reaction sequence 15:
1. GTP <=> 2,5-Diamino-6-(5-phospho-D-ribosylamino)pyrimidin-4(3H)-one. GTP + 4 H2O <=> Formate + 2,5-Diamino-6-(5-phospho-D-ribosylamino)pyrimidin-4(3H)-one + 2 Orthophosphate (R00425, EC 3.5.4.25). Catalysed by GTP cyclohydrolase II: ribA (BZ21_1424).
2. 2,5-Diamino-6-(5-phospho-D-ribosylamino)pyrimidin-4(3H)-one <=> 5-Amino-6-(5'-phosphoribosylamino)uracil. 2,5-Diamino-6-(5-phospho-D-ribosylamino)pyrimidin-4(3H)-one + H2O <=> 5-Amino-6-(5'-phosphoribosylamino)uracil + Ammonia (R03459, EC 3.5.4.26). Catalysed by diaminohydroxyphosphoribosylaminopyrimidine deaminase / 5-amino-6-(5-phosphoribosylamino)uracil reductase: ribD (BZ21_179).
3. 5-Amino-6-(5'-phosphoribosylamino)uracil <=> 5-Amino-6-(5'-phospho-D-ribitylamino)uracil. 5-Amino-6-(5'-phospho-D-ribitylamino)uracil + NADP+ <=> 5-Amino-6-(5'-phosphoribosylamino)uracil + NADPH + H+ (R03458, EC 1.1.1.193). Catalysed by diaminohydroxyphosphoribosylaminopyrimidine deaminase / 5-amino-6-(5-phosphoribosylamino)uracil reductase: ribD.
4. 5-Amino-6-(5'-phospho-D-ribitylamino)uracil <=> 5-Amino-6-(1-D-ribitylamino)uracil. 5-Amino-6-(5'-phospho-D-ribitylamino)uracil + H2O <=> 5-Amino-6-(1-D-ribitylamino)uracil + Orthophosphate (R07280, EC 3.1.3.104). Catalysed by FMN hydrolase / 5-amino-6-(5-phospho-D-ribitylamino)uracil phosphatase: BZ21_3550.
5. New starting compound: D-Ribulose 5-phosphate <=> L-3,4-Dihydroxybutan-2-one 4-phosphate. D-Ribulose 5-phosphate <=> L-3,4-Dihydroxybutan-2-one 4-phosphate + Formate (R07281, EC 4.1.99.12). Catalysed by 3,4-dihydroxy 2-butanone 4-phosphate synthase: ribB (BZ21_2686).
6. 5-Amino-6-(1-D-ribitylamino)uracil + L-3,4-Dihydroxybutan-2-one 4-phosphate <=> 6,7-Dimethyl-8-(D-ribityl)lumazine. 5-Amino-6-(1-D-ribitylamino)uracil + L-3,4-Dihydroxybutan-2-one 4-phosphate <=> 6,7-Dimethyl-8-(D-ribityl)lumazine + 2 H2O + Orthophosphate (R04457, EC 2.5.1.78). Catalysed by 6,7-dimethyl-8-ribityllumazine synthase: ribH (BZ21_180).
7. 6,7-Dimethyl-8-(D-ribityl)lumazine <=> Riboflavin. 2 6,7-Dimethyl-8-(D-ribityl)lumazine <=> Riboflavin + 5-Amino-6-(1-D-ribitylamino)uracil (R00066, EC 2.5.1.9). Catalysed by riboflavin synthase: ribE (BZ21_1588).
8. Riboflavin <=> FMN. ATP + Riboflavin <=> ADP + FMN (R00549, EC 2.7.1.26). Catalysed by riboflavin kinase / FMN adenylyltransferase: ribF (BZ21_3999).
9. FMN <=> FAD. ATP + FMN <=> Diphosphate + FAD (R00161, EC 2.7.7.2). Catalysed by riboflavin kinase / FMN adenylyltransferase: ribF.

Reaction sequence 16:
1. Chorismate <=> Isochorismate (R01717, EC 5.4.4.2). Catalysed by menaquinone-specific isochorismate synthase: menF (BZ21_1857).
2. Isochorismate <=> 2-Succinyl-5-enolpyruvyl-6-hydroxy-3-cyclohexene-1-carboxylate. Isochorismate + 2-Oxoglutarate <=> 2-Succinyl-5-enolpyruvyl-6-hydroxy-3-cyclohexene-1-carboxylate + CO2 (R08165, EC 2.2.1.9). Catalysed by 2-succinyl-5-enolpyruvyl-6-hydroxy-3-cyclohexene-1-carboxylate synthase: menD (BZ21_1856).
3. 2-Succinyl-5-enolpyruvyl-6-hydroxy-3-cyclohexene-1-carboxylate <=> (1R,6R)-6-Hydroxy-2-succinylcyclohexa-2,4-diene-1-carboxylate. 2-Succinyl-5-enolpyruvyl-6-hydroxy-3-cyclohexene-1-carboxylate <=> (1R,6R)-6-Hydroxy-2-succinylcyclohexa-2,4-diene-1-carboxylate + Pyruvate (R08166, EC 4.2.99.20). Catalysed by 2-succinyl-6-hydroxy-2,4-cyclohexadiene-1-carboxylate synthase: menH (BZ21_1855).
4. (1R,6R)-6-Hydroxy-2-succinylcyclohexa-2,4-diene-1-carboxylate <=> 2-Succinylbenzoate. 2-Succinylbenzoate + H2O <=> (1R,6R)-6-Hydroxy-2-succinylcyclohexa-2,4-diene-1-carboxylate (R04031, EC 4.2.1.113). Catalysed by o-succinylbenzoate synthase: menC (BZ21_1853).
5. 2-Succinylbenzoate <=> 2-Succinylbenzoyl-CoA. ATP + 2-Succinylbenzoate + CoA <=> AMP + Diphosphate + 2-Succinylbenzoyl-CoA (R04030, EC 6.2.1.26). Catalysed by o-succinylbenzoate---CoA ligase: menE (BZ21_1852).
6. 2-Succinylbenzoyl-CoA <=> 1,4-Dihydroxy-2-naphthoyl-CoA. 2-Succinylbenzoyl-CoA <=> 1,4-Dihydroxy-2-naphthoyl-CoA + H2O (R07263, EC 4.1.3.36). Catalysed by naphthoate synthase: menB (BZ21_1854).
7. 1,4-Dihydroxy-2-naphthoyl-CoA <=> 1,4-Dihydroxy-2-naphthoate. 1,4-Dihydroxy-2-naphthoyl-CoA + H2O <=> 1,4-Dihydroxy-2-naphthoate + CoA (R07262, EC 3.1.2.28). Catalysed by 1,4-dihydroxy-2-naphthoyl-CoA hydrolase: ydiI (BZ21_1603).
8. 1,4-Dihydroxy-2-naphthoate + all-trans-Polyprenyl diphosphate <=> Demethylmenaquinol. all-trans-Polyprenyl diphosphate + 1,4-Dihydroxy-2-naphthoate <=> Demethylmenaquinol + Diphosphate + CO2 (R10757, EC 2.5.1.74). Catalysed by 1,4-dihydroxy-2-naphthoate polyprenyltransferase: menA (BZ21_3437).
9. Demethylmenaquinol <=> Menaquinol. Demethylmenaquinol + S-Adenosyl-L-methionine <=> Menaquinol + S-Adenosyl-L-homocysteine (R09736, EC 2.1.1.163). Catalysed by demethylmenaquinone methyltransferase / 2-methoxy-6-polyprenyl-1,4-benzoquinol methylase: ubiE (BZ21_3612).

Reaction sequence 17:
1. Chorismate <=> 4-Hydroxybenzoate. 4-Hydroxybenzoate + Pyruvate <=> Chorismate (R01302, EC 4.1.3.40). Catalysed by chorismate lyase: BZ21_3736.
2. 4-Hydroxybenzoate + all-trans-Polyprenyl diphosphate <=> 4-Hydroxy-3-polyprenylbenzoate. all-trans-Polyprenyl diphosphate + 4-Hydroxybenzoate <=> 4-Hydroxy-3-polyprenylbenzoate + Diphosphate (R05000, EC 2.5.1.39). Catalysed by 4-hydroxybenzoate polyprenyltransferase: ubiA (BZ21_3737).
3. 4-Hydroxy-3-polyprenylbenzoate <=> 2-Polyprenylphenol. 2-Polyprenylphenol + CO2 <=> 4-Hydroxy-3-polyprenylbenzoate (R04985, EC 4.1.1.98). Catalysed by 4-hydroxy-3-polyprenylbenzoate decarboxylase: BZ21_3621; flavin prenyltransferase: BZ21_1907.
4. 2-Polyprenylphenol <=> 2-Polyprenyl-6-hydroxyphenol. 2-Polyprenylphenol + NADPH + H+ + Oxygen <=> 2-Polyprenyl-6-hydroxyphenol + NADP+ + H2O (R08768, EC 1.14.13.240). Catalysed by 2-polyprenylphenol 6-hydroxylase: BZ21_2468.
5. 2-Polyprenyl-6-hydroxyphenol <=> 2-Polyprenyl-6-methoxyphenol. 2-Polyprenyl-6-hydroxyphenol + S-Adenosyl-L-methionine <=> 2-Polyprenyl-6-methoxyphenol + S-Adenosyl-L-homocysteine (R08769, EC 2.1.1.222). Catalysed by 2-polyprenyl-6-hydroxyphenyl methylase / 3-demethylubiquinone-9 3-methyltransferase: ubiG (BZ21_523).
6. 2-Polyprenyl-6-methoxyphenol <=> 2-Methoxy-6-all-trans-polyprenyl-1,4-benzoquinol. 2-Polyprenyl-6-methoxyphenol + Oxygen <=> 2-Methoxy-6-all-trans-polyprenyl-1,4-benzoquinol + H2O (R12658, EC 1.14.13.-). Catalysed by 2-octaprenyl-6-methoxyphenol hydroxylase: ubiH (BZ21_2469).

Name of this pathway: Metabolic pathways - Yersinia pseudotuberculosis MD67
KEGG pathway ypu01100
